Urea cycle in an organism or community that the file does not name
Subsystem of Tepidimicrobiaceae_MAG_02_testmultiplegenomes (TheMEMOLab/SalmonMicrobialGenomeAtlas_SMGA), a genome-scale metabolic model of an organism or community that the file does not name. It holds 5 reactions and 8 genes.

reaction | equation | compartment | EC | gene rule | PMID
N-acetylglutamate synthase | Acetyl-CoA + L-glutamate => N-acetyl-L-glutamate(2-) + CoA + H+ | cytosol | 2.3.1.1 | Tepidimicrobiaceae_MAG_02__testmultiplegenomes.RAST.CDS.2559 or Tepidimicrobiaceae_MAG_02__testmultiplegenomes.RAST.CDS.1444 or Tepidimicrobiaceae_MAG_02__testmultiplegenomes.RAST.CDS.2555 | -
Acetylornithine deacetylase, reversible | N(2)-acetyl-L-ornithine + H2O <=> Acetate + Ornithine | cytosol | - | Tepidimicrobiaceae_MAG_02__testmultiplegenomes.RAST.CDS.2684 | -
Arginase | L-arginine + H2O => Ornithine + Urea | cytosol | 3.5.3.1 | Tepidimicrobiaceae_MAG_02__testmultiplegenomes.RAST.CDS.2010 | -
L-Glutamate 5-Semialdehyde Dehydratase (Spontaneous) | L-Glutamate 5-semialdehyde => 1-Pyrroline-5-carboxylate + H2O + H+ | cytosol | - | - | -
Spermidine Synthase | S-Adenosylmethioninamine + Putrescine => 5-Methylthioadenosine + H+ + Spermidine | cytosol | 2.5.1.16 | Tepidimicrobiaceae_MAG_02__testmultiplegenomes.RAST.CDS.654 or Tepidimicrobiaceae_MAG_02__testmultiplegenomes.RAST.CDS.1227 or Tepidimicrobiaceae_MAG_02__testmultiplegenomes.RAST.CDS.1364 | -

Genes: Tepidimicrobiaceae_MAG_02__testmultiplegenomes.RAST.CDS.2559, Tepidimicrobiaceae_MAG_02__testmultiplegenomes.RAST.CDS.1444, Tepidimicrobiaceae_MAG_02__testmultiplegenomes.RAST.CDS.2555, Tepidimicrobiaceae_MAG_02__testmultiplegenomes.RAST.CDS.2684, Tepidimicrobiaceae_MAG_02__testmultiplegenomes.RAST.CDS.2010, Tepidimicrobiaceae_MAG_02__testmultiplegenomes.RAST.CDS.654, Tepidimicrobiaceae_MAG_02__testmultiplegenomes.RAST.CDS.1227, Tepidimicrobiaceae_MAG_02__testmultiplegenomes.RAST.CDS.1364